A KEGG organism pathway
Organism: Methylomonas sp. DH-1 (Prokaryotes > Bacteria > other Gammaproteobacteria > Methylomonas)
Derived from the reference map by orthology, which does not show that the pathway is active here.
Only part of this genome's gene assignments is listed here.

Reaction sequence 1 (genes listed for only part of it)
Step 1: Glycerone phosphate <=> D-Glyceraldehyde 3-phosphate. D-Glyceraldehyde 3-phosphate <=> Glycerone phosphate (R01015, EC 5.3.1.1). Catalysed by triosephosphate isomerase (TIM): AYM39_05105.
Step 2: D-Glyceraldehyde 3-phosphate <=> 3-Phospho-D-glyceroyl phosphate. D-Glyceraldehyde 3-phosphate + Orthophosphate + NAD+ <=> 3-Phospho-D-glyceroyl phosphate + NADH + H+ (R01061, EC 1.2.1.12). Catalysed by glyceraldehyde 3-phosphate dehydrogenase (phosphorylating): AYM39_17740.
Step 3: 3-Phospho-D-glyceroyl phosphate <=> 3-Phospho-D-glycerate. ATP + 3-Phospho-D-glycerate <=> ADP + 3-Phospho-D-glyceroyl phosphate (R01512, EC 2.7.2.3). Catalysed by phosphoglycerate kinase: AYM39_03820.
Step 4: 3-Phospho-D-glycerate <=> 2-Phospho-D-glycerate. 2-Phospho-D-glycerate <=> 3-Phospho-D-glycerate (R01518, EC 5.4.2.12). Catalysed by 2,3-bisphosphoglycerate-independent phosphoglycerate mutase: AYM39_13505.
Step 5: 2-Phospho-D-glycerate <=> Phosphoenolpyruvate. 2-Phospho-D-glycerate <=> Phosphoenolpyruvate + H2O (R00658, EC 4.2.1.11). Catalysed by enolase 1/2/3: eno (AYM39_04450).
Step 6: Phosphoenolpyruvate => Pyruvate. Reaction R00200.

Reaction sequence 2 (genes listed for only part of it)
Step 1: Pyruvate + Thiamin diphosphate => 2-(alpha-Hydroxyethyl)thiamine diphosphate. Pyruvate + Thiamin diphosphate <=> 2-(alpha-Hydroxyethyl)thiamine diphosphate + CO2 (R00014, EC 1.2.4.1). Catalysed by pyruvate dehydrogenase E1 component: aceE (AYM39_19380).
Step 2: 2-(alpha-Hydroxyethyl)thiamine diphosphate + Enzyme N6-(lipoyl)lysine <=> [Dihydrolipoyllysine-residue acetyltransferase] S-acetyldihydrolipoyllysine + Thiamin diphosphate (R03270, EC 1.2.4.1). Catalysed by pyruvate dehydrogenase E1 component: aceE.
Step 3: [Dihydrolipoyllysine-residue acetyltransferase] S-acetyldihydrolipoyllysine => Acetyl-CoA + Enzyme N6-(dihydrolipoyl)lysine. Reaction R02569.
  Alternative to steps 1-3: Pyruvate => Acetyl-CoA. Pyruvate + CoA + NAD+ <=> Acetyl-CoA + CO2 + NADH + H+ (R00209, EC 1.2.1.104). Catalysed by pyruvate dehydrogenase E1 component: aceE. Alternatively: 2 Reduced ferredoxin + Acetyl-CoA + CO2 + 2 H+ <=> 2 Oxidized ferredoxin + Pyruvate + CoA (R01196, EC 1.2.7.1). Catalysed by pyruvate-ferredoxin/flavodoxin oxidoreductase: AYM39_15430. Alternatively: Pyruvate + CoA + Oxidized flavodoxin <=> Acetyl-CoA + CO2 + Reduced flavodoxin (R10866, EC 1.2.8.1). Catalysed by pyruvate-ferredoxin/flavodoxin oxidoreductase: AYM39_15430.
Step 4: Enzyme N6-(dihydrolipoyl)lysine => Enzyme N6-(lipoyl)lysine. Reaction R07618.

Reaction sequence 3 (genes listed for only part of it)
Step 1: Oxaloacetate + Acetyl-CoA <=> Citrate. Citrate + CoA <=> Acetyl-CoA + H2O + Oxaloacetate (R00351, EC 2.3.3.1). Catalysed by citrate synthase: gltA (AYM39_09355), gltA (AYM39_19030).
Step 2: Citrate => Isocitrate. Citrate <=> cis-Aconitate + H2O (R01325, EC 4.2.1.3). Catalysed by aconitate hydratase 2 / 2-methylisocitrate dehydratase: AYM39_11390. Then: Isocitrate <=> cis-Aconitate + H2O (R01900, EC 4.2.1.3). Catalysed by aconitate hydratase 2 / 2-methylisocitrate dehydratase: AYM39_11390. Alternatively: Citrate <=> Isocitrate (R01324, EC 4.2.1.3). Catalysed by aconitate hydratase 2 / 2-methylisocitrate dehydratase: AYM39_11390.
Step 3: Isocitrate => 2-Oxoglutarate. Reaction R01899 then R00268 or R00267 or R00709.

Reaction sequence 4
Step 1: Methane => Methanol. Methane + Hydroquinone + Oxygen <=> Methanol + Quinone + H2O (R09518, EC 1.14.18.3). Catalysed by methane monooxygenase subunit A: AYM39_18580, AYM39_19770; methane/ammonia monooxygenase subunit B: AYM39_18585, AYM39_19765; methane/ammonia monooxygenase subunit C: AYM39_18590, AYM39_19775.
Step 2: Methanol => Formaldehyde. Methanol + 2 Ferricytochrome cL <=> Formaldehyde + 2 Ferrocytochrome cL + 2 H+ (R01146, EC 1.1.2.7). Catalysed by methanol dehydrogenase (cytochrome c) subunit 1: AYM39_15615; methanol dehydrogenase (cytochrome c) subunit 2: AYM39_15600.

Reaction sequence 5 (genes listed for only part of it)
Step 1: alpha-D-Glucose => alpha-D-Glucose 6-phosphate. ATP + alpha-D-Glucose <=> ADP + alpha-D-Glucose 6-phosphate (R01786, EC 2.7.1.2). Catalysed by glucokinase: AYM39_18340. Alternatively: Polyphosphate + alpha-D-Glucose <=> Polyphosphate + alpha-D-Glucose 6-phosphate (R02189, EC 2.7.1.63). Catalysed by polyphosphate glucokinase: AYM39_21260.
Step 2: alpha-D-Glucose 6-phosphate <=> D-Fructose 6-phosphate (R13199, EC 5.3.1.9). Catalysed by glucose-6-phosphate isomerase: pgi (AYM39_19100).
Step 3: D-Fructose 6-phosphate => D-Fructose 1,6-bisphosphate. Reaction R00756 or R05805.
Step 4: D-Fructose 1,6-bisphosphate <=> Glycerone phosphate + D-Glyceraldehyde 3-phosphate. Reaction R01068.
Step 5: Glycerone phosphate <=> D-Glyceraldehyde 3-phosphate. Reaction R01015 (AYM39_05105), as in step 1 of reaction sequence 1.
Step 6: D-Glyceraldehyde 3-phosphate <=> 3-Phospho-D-glyceroyl phosphate. Reaction R01061 (AYM39_17740), as in step 2 of reaction sequence 1.
Step 7: 3-Phospho-D-glyceroyl phosphate <=> 3-Phospho-D-glycerate. Reaction R01512 (AYM39_03820), as in step 3 of reaction sequence 1.
Step 8: 3-Phospho-D-glycerate <=> 2-Phospho-D-glycerate. Reaction R01518 (AYM39_13505), as in step 4 of reaction sequence 1.
Step 9: 2-Phospho-D-glycerate <=> Phosphoenolpyruvate. Reaction R00658 (eno), as in step 5 of reaction sequence 1.
Step 10: Phosphoenolpyruvate => Pyruvate. Reaction R00200.

Reaction sequence 6 (genes listed for only part of it)
Step 1: Glycine => L-Serine. 5,10-Methylenetetrahydrofolate + Glycine + H2O <=> Tetrahydrofolate + L-Serine (R00945, EC 2.1.2.1). Catalysed by glycine hydroxymethyltransferase: glyA (AYM39_08865).
Step 2: L-Serine => Hydroxypyruvate. Reaction R00588.
Step 3: Hydroxypyruvate => D-Glycerate. Reaction R01388.
Step 4: D-Glycerate => 2-Phospho-D-glycerate. D-Glycerate + ATP <=> 2-Phospho-D-glycerate + ADP (R08572, EC 2.7.1.165). Catalysed by glycerate 2-kinase: AYM39_08870.
Step 5: 2-Phospho-D-glycerate <=> Phosphoenolpyruvate. Reaction R00658 (eno), as in step 5 of reaction sequence 1.
Step 6: Phosphoenolpyruvate => Oxaloacetate. Reaction R00345.
Step 7: Oxaloacetate <=> (S)-Malate. Reaction R00342.
Step 8: (S)-Malate => L-Malyl-CoA. ATP + (S)-Malate + CoA <=> ADP + Orthophosphate + L-Malyl-CoA (R01256, EC 6.2.1.9). Catalysed by malate-CoA ligase subunit alpha: AYM39_08400; malate-CoA ligase subunit beta: sucC (AYM39_08395).
Step 9: L-Malyl-CoA <=> Glyoxylate. L-Malyl-CoA <=> Acetyl-CoA + Glyoxylate (R00473, EC 4.1.3.24). Catalysed by malyl-CoA/(S)-citramalyl-CoA lyase: AYM39_08385.
Step 10: Glyoxylate => Glycine. Reaction R00588.

Reaction sequence 7 (genes listed for only part of it)
Step 1: beta-D-Glucose 6-phosphate => D-Glucono-1,5-lactone 6-phosphate. Reaction R02736 or R10907.
Step 2: D-Glucono-1,5-lactone 6-phosphate => 6-Phospho-D-gluconate. Reaction R02035.
Step 3: 6-Phospho-D-gluconate => D-Ribulose 5-phosphate. 6-Phospho-D-gluconate + NADP+ <=> D-Ribulose 5-phosphate + CO2 + NADPH + H+ (R01528, EC 1.1.1.44). Catalysed by 6-phosphogluconate dehydrogenase: AYM39_14070. Alternatively: 6-Phospho-D-gluconate + NAD+ <=> D-Ribulose 5-phosphate + CO2 + NADH + H+ (R10221, EC 1.1.1.343). Catalysed by 6-phosphogluconate dehydrogenase: AYM39_14070.

Further reactions
  Acetyl-CoA => Malonyl-CoA. ATP + Acetyl-CoA + HCO3- <=> ADP + Orthophosphate + Malonyl-CoA (R00742, EC 6.4.1.2). Catalysed by acetyl-CoA carboxylase carboxyl transferase subunit alpha: AYM39_04415.
  Succinate <=> Fumarate. Quinone + Succinate <=> Hydroquinone + Fumarate (R02164, EC 1.3.5.1). Catalysed by succinate dehydrogenase flavoprotein subunit: AYM39_09370.
  Propanoyl-CoA <=> L-erythro-3-Methylmalyl-CoA. Propanoyl-CoA + Glyoxylate <=> L-erythro-3-Methylmalyl-CoA (R00934, EC 4.1.3.24). Catalysed by malyl-CoA/(S)-citramalyl-CoA lyase: AYM39_08385.
  (3S)-Citramalyl-CoA <=> Acetyl-CoA + Pyruvate (R00237, EC 4.1.3.25). Catalysed by malyl-CoA/(S)-citramalyl-CoA lyase: AYM39_08385.
  Pyruvate => Phosphoenolpyruvate. ATP + Pyruvate + H2O <=> AMP + Phosphoenolpyruvate + Orthophosphate (R00199, EC 2.7.9.2). Catalysed by pyruvate, water dikinase: AYM39_13160.
  Succinate <=> Succinyl-CoA. ATP + Succinate + CoA <=> ADP + Orthophosphate + Succinyl-CoA (R00405, EC 6.2.1.5). Catalysed by succinyl-CoA synthetase beta subunit: sucC (AYM39_18050).
  D-Fructose 1,6-bisphosphate => D-Fructose 6-phosphate. D-Fructose 1,6-bisphosphate + H2O <=> D-Fructose 6-phosphate + Orthophosphate (R00762, EC 3.1.3.11). Catalysed by fructose-1,6-bisphosphatase I: AYM39_10600.
  D-Fructose 6-phosphate + D-Glyceraldehyde 3-phosphate <=> D-Erythrose 4-phosphate + D-Xylulose 5-phosphate (R01067, EC 2.2.1.1). Catalysed by transketolase: AYM39_02745.
  Sedoheptulose 7-phosphate + D-Glyceraldehyde 3-phosphate <=> D-Ribose 5-phosphate + D-Xylulose 5-phosphate (R01641, EC 2.2.1.1). Catalysed by transketolase: AYM39_02745.
  Pyruvate => Oxaloacetate. ATP + Pyruvate + HCO3- <=> ADP + Orthophosphate + Oxaloacetate (R00344, EC 6.4.1.1). Catalysed by pyruvate carboxylase subunit A: AYM39_19225.
  Glycine => Ammonia. Glycine + Tetrahydrofolate + NAD+ <=> 5,10-Methylenetetrahydrofolate + Ammonia + CO2 + NADH + H+ (R01221, EC 1.4.1.27). Catalysed by glycine cleavage system T protein (aminomethyltransferase): gcvT (AYM39_05170).
  CO2 <=> Formylmethanofuran. Formylmethanofuran + 2 Oxidized ferredoxin + H2O <=> Methanofuran + 2 Reduced ferredoxin + CO2 + 2 H+ (R03015, EC 1.2.7.12). Catalysed by formylmethanofuran dehydrogenase subunit A: AYM39_03085; formylmethanofuran dehydrogenase subunit B: AYM39_03090; formylmethanofuran dehydrogenase subunit C: AYM39_03055.
  Formylmethanofuran => 5-Formyl-5,6,7,8-tetrahydromethanopterin. Formylmethanofuran + 5,6,7,8-Tetrahydromethanopterin <=> Methanofuran + 5-Formyl-5,6,7,8-tetrahydromethanopterin (R03390, EC 2.3.1.101). Catalysed by formylmethanofuran--tetrahydromethanopterin N-formyltransferase: AYM39_03060.
  5-Formyl-5,6,7,8-tetrahydromethanopterin <=> 5,10-Methenyltetrahydromethanopterin. 5,10-Methenyltetrahydromethanopterin + H2O <=> 5-Formyl-5,6,7,8-tetrahydromethanopterin + H+ (R03464, EC 3.5.4.27). Catalysed by methenyltetrahydromethanopterin cyclohydrolase: AYM39_08540.
  Acetate <=> Acetyl phosphate. ATP + Acetate <=> ADP + Acetyl phosphate (R00315, EC 2.7.2.1). Catalysed by acetate kinase: AYM39_05570.
  10-Formyltetrahydrofolate => 5,10-Methenyltetrahydrofolate. 5,10-Methenyltetrahydrofolate + H2O <=> 10-Formyltetrahydrofolate + H+ (R01655, EC 3.5.4.9). Catalysed by methenyltetrahydrofolate cyclohydrolase: AYM39_14560.
  Trimethylamine => 2-(Methylthio)ethanesulfonate. Trimethylamine + Coenzyme M <=> 2-(Methylthio)ethanesulfonate + Dimethylamine (R09124, EC 2.1.1.247, 2.1.1.250). Catalysed by trimethylamine corrinoid protein: AYM39_18415.
  D-Ribulose 5-phosphate + Formaldehyde <=> D-arabino-Hex-3-ulose 6-phosphate (R05338, EC 4.1.2.43). Catalysed by 3-hexulose-6-phosphate synthase: AYM39_02470.
  [Protein]-S8-aminomethyldihydrolipoyllysine + Tetrahydrofolate <=> Dihydrolipoylprotein + 5,10-Methylenetetrahydrofolate + Ammonia (R04125, EC 2.1.2.10). Catalysed by glycine cleavage system T protein (aminomethyltransferase): gcvT.
  3-Phospho-D-glycerate => 3-Phosphonooxypyruvate. 3-Phospho-D-glycerate + NAD+ <=> 3-Phosphonooxypyruvate + NADH + H+ (R01513, EC 1.1.1.95). Catalysed by D-3-phosphoglycerate dehydrogenase / 2-oxoglutarate reductase: AYM39_03650.
  O-Acetyl-L-serine + Hydrogen sulfide => L-Cysteine. O-Acetyl-L-serine + Hydrogen sulfide <=> L-Cysteine + Acetate (R00897, EC 2.5.1.47). Catalysed by cysteine synthase: AYM39_09845.
  (Z)-But-2-ene-1,2,3-tricarboxylate <=> (2S,3R)-3-Hydroxybutane-1,2,3-tricarboxylate. (2S,3R)-3-Hydroxybutane-1,2,3-tricarboxylate <=> (Z)-But-2-ene-1,2,3-tricarboxylate + H2O (R04425, EC 4.2.1.99). Catalysed by aconitate hydratase 2 / 2-methylisocitrate dehydratase: AYM39_11390.
  2-Oxoglutarate => Succinyl-CoA. 2-Oxoglutarate + CoA + NAD+ <=> Succinyl-CoA + CO2 + NADH + H+ (R08549, EC 1.2.1.105). Catalysed by 2-oxoglutarate dehydrogenase E1 component: sucA (AYM39_11985); 2-oxoglutarate dehydrogenase E2 component (dihydrolipoamide succinyltransferase): AYM39_11990.
  alpha-D-Glucose 6-phosphate <=> beta-D-Fructose 6-phosphate (R02740, EC 5.3.1.9). Catalysed by glucose-6-phosphate isomerase: pgi.
  L-Serine => Ammonia + Pyruvate. L-Serine <=> Pyruvate + Ammonia (R00220, EC 4.3.1.17). Catalysed by L-serine dehydratase: AYM39_21255.
  Formylmethanofuran => Formate. Formylmethanofuran + H2O <=> Formate + Methanofuran (R08060, EC 1.2.7.12). Catalysed by formylmethanofuran dehydrogenase subunit A: AYM39_03085; formylmethanofuran dehydrogenase subunit B: AYM39_03090; formylmethanofuran dehydrogenase subunit C: AYM39_03055.
  Formate => CO2. Formate + NAD+ <=> H+ + CO2 + NADH (R00519, EC 1.17.1.9). Catalysed by formate dehydrogenase iron-sulfur subunit: AYM39_17000; formate dehydrogenase subunit gamma: AYM39_16995.
  5,10-Methylenetetrahydromethanopterin => 5,10-Methenyltetrahydromethanopterin. 5,10-Methylenetetrahydromethanopterin + NADP+ <=> 5,10-Methenyltetrahydromethanopterin + NADPH (R08059, EC 1.5.1.-). Catalysed by methylene-tetrahydromethanopterin dehydrogenase: AYM39_15705, AYM39_15710.

This pathway is Carbon metabolism - Methylomonas sp. DH-1.
KEGG pathway mdh01200
Class: Pathway map

Modules complete in this genome
  Cysteine biosynthesis, serine => cysteine (M00021)
  Citrate cycle, first carbon oxidation, oxaloacetate => 2-oxoglutarate (M00010)
  Citrate cycle, second carbon oxidation, 2-oxoglutarate => oxaloacetate (M00011)
  Glycolysis, core module involving three-carbon compounds (M00002)
  Pentose phosphate pathway, non-oxidative phase, fructose-6P => ribose-5P (M00007)
  Phosphate acetyltransferase-acetate kinase pathway, acetyl-CoA => acetate (M00579)
  Pentose phosphate pathway, archaea, fructose-6P => ribose-5P (M00580)
  Methane oxidation, methanotroph, methane => formaldehyde (M00174)
  Pyruvate oxidation, pyruvate => acetyl-CoA (M00307)
